# Metabolic pathways - Polyodon spathula (Mississippi paddlefish) (part 4 of 13)
KEGG pathway pspa01100
Organism: Polyodon spathula (Mississippi paddlefish) (Eukaryotes > Animals > Fishes > other Actinopterygii)
Projected from a reference pathway through KEGG orthologs, so not all of it need apply to this organism.

C1-unit interconversion, eukaryotes (module M00141, complete in this genome)
1. Tetrahydrofolate <=> 5,10-Methylenetetrahydrofolate. 5,10-Methylenetetrahydrofolate + Glycine + H2O <=> Tetrahydrofolate + L-Serine (R00945, EC 2.1.2.1). Catalysed by glycine hydroxymethyltransferase: shmt1 (121300897), shmt2 (121308993).
2. 5,10-Methylenetetrahydrofolate <=> 5,10-Methenyltetrahydrofolate. 5,10-Methylenetetrahydrofolate + NADP+ <=> 5,10-Methenyltetrahydrofolate + NADPH (R01220, EC 1.5.1.5). Catalysed by methylenetetrahydrofolate dehydrogenase (NADP+) / methenyltetrahydrofolate cyclohydrolase / formyltetrahydrofolate synthetase: mthfd1b (121330102). Alternatively: 5,10-Methylenetetrahydrofolate + NAD+ <=> 5,10-Methenyltetrahydrofolate + NADH (R01218, EC 1.5.1.15). Catalysed by methylenetetrahydrofolate dehydrogenase(NAD+) / 5,10-methenyltetrahydrofolate cyclohydrolase: mthfd2 (121302341), 121303023, 121326791.
3. 5,10-Methenyltetrahydrofolate <=> 10-Formyltetrahydrofolate. 5,10-Methenyltetrahydrofolate + H2O <=> 10-Formyltetrahydrofolate + H+ (R01655, EC 3.5.4.9). Catalysed by methylenetetrahydrofolate dehydrogenase (NADP+) / methenyltetrahydrofolate cyclohydrolase / formyltetrahydrofolate synthetase: mthfd1b; methylenetetrahydrofolate dehydrogenase(NAD+) / 5,10-methenyltetrahydrofolate cyclohydrolase: mthfd2, 121303023, 121326791.
4. 10-Formyltetrahydrofolate <=> Tetrahydrofolate. Tetrahydrofolate + Formate + ATP <=> ADP + Orthophosphate + 10-Formyltetrahydrofolate (R00943, EC 6.3.4.3). Catalysed by methylenetetrahydrofolate dehydrogenase (NADP+) / methenyltetrahydrofolate cyclohydrolase / formyltetrahydrofolate synthetase: mthfd1b; monofunctional C1-tetrahydrofolate synthase, mitochondrial: mthfd1l (121316958).

Catecholamine biosynthesis, tyrosine => dopamine => noradrenaline => adrenaline (module M00042, complete in this genome)
1. L-Tyrosine <=> 3,4-Dihydroxy-L-phenylalanine. L-Tyrosine + Oxygen <=> 3,4-Dihydroxy-L-phenylalanine + H2O (R00731, EC 1.14.18.1). Catalysed by tyrosinase: tyr (121302601). Alternatively: Tetrahydrobiopterin + L-Tyrosine + Oxygen <=> 3,4-Dihydroxy-L-phenylalanine + Dihydrobiopterin + H2O (R01815, EC 1.14.16.2). Catalysed by tyrosine 3-monooxygenase: 121294872, th2 (121319106), 121330128.
2. 3,4-Dihydroxy-L-phenylalanine <=> Dopamine. 3,4-Dihydroxy-L-phenylalanine <=> Dopamine + CO2 (R02080, EC 4.1.1.28). Catalysed by aromatic-L-amino-acid/L-tryptophan decarboxylase: 121313363, 121314798.
3. Dopamine <=> L-Noradrenaline. Dopamine + 2 Ascorbate + Oxygen <=> L-Noradrenaline + 2 Monodehydroascorbate + H2O (R02535, EC 1.14.17.1). Catalysed by dopamine beta-monooxygenase: 121303526, 121307068.
4. L-Noradrenaline <=> L-Adrenaline. S-Adenosyl-L-methionine + L-Noradrenaline <=> S-Adenosyl-L-homocysteine + L-Adrenaline (R02533, EC 2.1.1.28). Catalysed by phenylethanolamine N-methyltransferase: 121324706.

Coenzyme A biosynthesis, pantothenate => CoA (module M00120, complete in this genome)
1. Pantothenate <=> D-4'-Phosphopantothenate. ATP + Pantothenate <=> ADP + D-4'-Phosphopantothenate (R03018, EC 2.7.1.33). Catalysed by type II pantothenate kinase: 121297603, 121321397, 121324117, 121325654, 121331205.
2. D-4'-Phosphopantothenate <=> (R)-4'-Phosphopantothenoyl-L-cysteine. ATP + D-4'-Phosphopantothenate + L-Cysteine <=> AMP + Diphosphate + (R)-4'-Phosphopantothenoyl-L-cysteine (R04230, EC 6.3.2.51). Catalysed by phosphopantothenate---cysteine ligase (ATP): 121329062, 121329290.
3. (R)-4'-Phosphopantothenoyl-L-cysteine <=> Pantetheine 4'-phosphate. (R)-4'-Phosphopantothenoyl-L-cysteine <=> Pantetheine 4'-phosphate + CO2 (R03269, EC 4.1.1.36). Catalysed by phosphopantothenoylcysteine decarboxylase: ppcdc (121299269).
4. Pantetheine 4'-phosphate <=> Dephospho-CoA. ATP + Pantetheine 4'-phosphate <=> Diphosphate + Dephospho-CoA (R03035, EC 2.7.7.3). Catalysed by phosphopantetheine adenylyltransferase / dephospho-CoA kinase: coasy (121302015).
5. Dephospho-CoA <=> CoA. ATP + Dephospho-CoA <=> ADP + CoA (R00130, EC 2.7.1.24). Catalysed by dephospho-CoA kinase: 121302032, 121324696; phosphopantetheine adenylyltransferase / dephospho-CoA kinase: coasy.

Sphingosine biosynthesis (module M00099, complete in this genome)
1. Palmitoyl-CoA <=> 3-Dehydrosphinganine. Palmitoyl-CoA + L-Serine <=> 3-Dehydrosphinganine + CoA + CO2 (R01281, EC 2.3.1.50). Catalysed by serine palmitoyltransferase: 121302219, 121315682, sptlc3 (121317226), 121324693, 121324837, 121330330.
2. 3-Dehydrosphinganine <=> Sphinganine. Sphinganine + NADP+ <=> 3-Dehydrosphinganine + NADPH + H+ (R02978, EC 1.1.1.102). Catalysed by 3-dehydrosphinganine reductase: 121310457, 121313100, 121314580.
3. Sphinganine <=> Dihydroceramide. Acyl-CoA + Sphinganine <=> CoA + Dihydroceramide (R06517, EC 2.3.1.291, 2.3.1.297, 2.3.1.298, 2.3.1.299). Catalysed by sphingoid base N-stearoyltransferase: 121300765, 121301527; sphingoid base N-palmitoyltransferase: 121301802, cers5 (121308831), 121321532, 121323660; very-long-chain ceramide synthase: 121301462, 121301626, 121306918, 121306924; very-long-chain ceramide synthase / ultra-long-chain ceramide synthase: cers3a (121295084), 121299274.
4. Dihydroceramide <=> N-Acylsphingosine. Dihydroceramide + 2 Ferrocytochrome b5 + Oxygen + 2 H+ <=> N-Acylsphingosine + 2 Ferricytochrome b5 + 2 H2O (R06519, EC 1.14.19.17). Catalysed by sphingolipid 4-desaturase/C4-monooxygenase: 121315679, 121316759, 121324274, 121329567.
5. N-Acylsphingosine <=> Sphingosine. N-Acylsphingosine + H2O <=> Fatty acid + Sphingosine (R01494, EC 3.5.1.23). Catalysed by alkaline ceramidase: 121300866, 121301352, acer2 (121321693); acid ceramidase: 121298468, 121320379; neutral ceramidase: asah2 (121322399).

N-glycan precursor trimming (module M00073, complete in this genome)
1. (Glc)3 (GlcNAc)2 (Man)9 (Asn)1 <=> (Glc)2 (GlcNAc)2 (Man)9 (Asn)1. H2O + G00009 <=> beta-D-Glucose + G00171 (R05979, EC 3.2.1.106). Catalysed by mannosyl-oligosaccharide glucosidase: 121325791, 121331101.
2. (Glc)2 (GlcNAc)2 (Man)9 (Asn)1 <=> (Glc)1 (GlcNAc)2 (Man)9 (Asn)1. H2O + G00171 <=> D-Glucose + G00010 (R05980, EC 3.2.1.207). Catalysed by mannosyl-oligosaccharide alpha-1,3-glucosidase: ganabb (121310121).
3. (Glc)1 (GlcNAc)2 (Man)9 (Asn)1 <=> (GlcNAc)2 (Man)9 (Asn)1. H2O + G00010 <=> D-Glucose + G00011 (R05981, EC 3.2.1.207). Catalysed by mannosyl-oligosaccharide alpha-1,3-glucosidase: ganabb.
4. (GlcNAc)2 (Man)9 (Asn)1 <=> (GlcNAc)2 (Man)8 (Asn)1. H2O + G00011 <=> D-Mannose + G10694 (R06722, EC 3.2.1.209). Catalysed by endoplasmic reticulum Man9GlcNAc2 1,2-alpha-mannosidase: 121306681.
5. (GlcNAc)2 (Man)8 (Asn)1 <=> (GlcNAc)2 (Man)5 (Asn)1. G10694 + 3 H2O <=> G00012 + 3 D-Mannose (R12479, EC 3.2.1.113). Catalysed by mannosyl-oligosaccharide alpha-1,2-mannosidase: 121303287, 121316169, man1a1 (121317302), 121320736, 121327889.

Keratan sulfate degradation (module M00079, complete in this genome)
1. Keratan sulfate <=> (Gal)2 (GlcNAc)2 (S)3. Reaction R07805. No gene is listed for this step.
2. (Gal)2 (GlcNAc)2 (S)3 <=> (Gal)2 (GlcNAc)2 (S)2. G01945 + H2O <=> G01977 + Sulfate (R07806, EC 3.1.6.4). Catalysed by N-acetylgalactosamine-6-sulfatase: galns (121325621).
3. (Gal)2 (GlcNAc)2 (S)2 <=> (Gal)1 (GlcNAc)2 (S)2. G01977 + H2O <=> G13073 + D-Galactose (R07807, EC 3.2.1.23). Catalysed by beta-galactosidase: glb1 (121314791).
4. (Gal)1 (GlcNAc)2 (S)2 <=> (Gal)1 (GlcNAc)2 (S)1. G13073 + H2O <=> G13074 + Sulfate (R07808, EC 3.1.6.14). Catalysed by N-acetylglucosamine-6-sulfatase: 121318565.
5. (Gal)1 (GlcNAc)2 (S)1 <=> (Gal)1 (GlcNAc)1 (S)1. G13074 + H2O <=> G01391 + N-Acetyl-D-glucosamine (R07809, EC 3.2.1.52). Catalysed by hexosaminidase: 121294883, 121299181, hexb (121305399).
  Alternative to steps 4-5: (Gal)1 (GlcNAc)2 (S)2 <=> (Gal)1 (GlcNAc)1 (S)1. G13073 + H2O <=> G01391 + N-Acetyl-D-glucosamine 6-sulfate (R07810, EC 3.2.1.52). Catalysed by hexosaminidase: 121294883, 121299181, hexb.

Molybdenum cofactor biosynthesis, GTP => molybdenum cofactor (module M00880, complete in this genome)
1. GTP <=> (8S)-3',8-Cyclo-7,8-dihydroguanosine 5'-triphosphate. GTP + S-Adenosyl-L-methionine + Reduced acceptor <=> (8S)-3',8-Cyclo-7,8-dihydroguanosine 5'-triphosphate + 5'-Deoxyadenosine + L-Methionine + Acceptor (R09394, EC 4.1.99.22). Catalysed by GTP 3',8-cyclase / cyclic pyranopterin monophosphate synthase: mocs1 (121316219).
2. (8S)-3',8-Cyclo-7,8-dihydroguanosine 5'-triphosphate <=> Precursor Z. (8S)-3',8-Cyclo-7,8-dihydroguanosine 5'-triphosphate + H2O <=> Precursor Z + Diphosphate (R11372, EC 4.6.1.17). Catalysed by GTP 3',8-cyclase / cyclic pyranopterin monophosphate synthase: mocs1.
3. Precursor Z <=> Molybdopterin. Precursor Z + 2 Thiocarboxy-[sulfur-carrier protein] <=> Molybdopterin + 2 Sulfur-carrier protein (R09395, EC 2.8.1.12). Catalysed by molybdopterin synthase catalytic subunit: 121314147.
4. Molybdopterin <=> Adenylated molybdopterin. ATP + Molybdopterin <=> Diphosphate + Adenylated molybdopterin (R09726, EC 2.7.7.75). Catalysed by gephyrin: 121323819, 121330000.
5. Adenylated molybdopterin <=> Molybdoenzyme molybdenum cofactor. Adenylated molybdopterin + Molybdate <=> Molybdoenzyme molybdenum cofactor + AMP + H2O (R09735, EC 2.10.1.1). Catalysed by gephyrin: 121323819, 121330000.

Guanine ribonucleotide degradation, GMP => Urate (module M00959, complete in this genome)
1. GMP <=> Guanosine. GMP + H2O <=> Guanosine + Orthophosphate (R01227, EC 3.1.3.5). Catalysed by 5'-nucleotidase: 121295113, 121295425, 121303196, 121308378, 121315597, 121317453, 121321731, 121325129, 121330991; 5'-nucleotidase: nt5e, 121317614.
2. Guanosine <=> Guanine. Guanosine + Orthophosphate <=> Guanine + alpha-D-Ribose 1-phosphate (R02147, EC 2.4.2.1). Catalysed by purine-nucleoside phosphorylase: 121296674, 121305304, 121307396, 121313195, 121314993, pnp4a, pnp6; purine-nucleoside/S-methyl-5'-thioadenosine phosphorylase / adenosine deaminase: lacc1.
3. Guanine <=> Xanthine. Guanine + H2O <=> Xanthine + Ammonia (R01676, EC 3.5.4.3). Catalysed by guanine deaminase: 121299124, 121319097.
4. Xanthine <=> Urate. Reaction R02103 (xdh), as in step 7 of module M00958. Alternatively: Reaction R02107 (xdh), as in step 7 of module M00958.

Thyroid hormone biosynthesis, tyrosine => triiodothyronine/thyroxine (module M00043, complete in this genome)
1. L-Tyrosine <=> 3-Iodo-L-tyrosine. Hydroiodic acid + 3-Iodo-L-tyrosine <=> Iodine + L-Tyrosine (R03539, EC 1.11.1.8). Catalysed by thyroid peroxidase: epx (121294970), tpo (121317659).
2. 3-Iodo-L-tyrosine <=> 3,5-Diiodo-L-tyrosine. Hydroiodic acid + 3,5-Diiodo-L-tyrosine <=> 3-Iodo-L-tyrosine + Iodine (R03973, EC 1.11.1.8). Catalysed by thyroid peroxidase: epx, tpo.
3. 3,5-Diiodo-L-tyrosine <=> Triiodothyronine. 3-Iodo-L-tyrosine + 3,5-Diiodo-L-tyrosine + Hydrogen peroxide <=> Triiodothyronine + Dehydroalanine + 2 H2O (R03953, EC 1.11.1.8). Catalysed by thyroid peroxidase: epx, tpo.
4. From the product of step 2: 3,5-Diiodo-L-tyrosine <=> Thyroxine. 2 3,5-Diiodo-L-tyrosine + Hydrogen peroxide <=> Thyroxine + Dehydroalanine + 2 H2O (R03208, EC 1.11.1.8). Catalysed by thyroid peroxidase: epx, tpo.

Methionine degradation (module M00035, complete in this genome)
1. L-Methionine <=> S-Adenosyl-L-methionine. Reaction R00177 (121297419, 121302336, mat2aa, mat2al, 121324678, mat1a), as in step 1 of module M00034.
2. S-Adenosyl-L-methionine <=> S-Adenosyl-L-homocysteine. S-Adenosyl-L-methionine + DNA cytosine <=> S-Adenosyl-L-homocysteine + 5-Methylcytosine in DNA (R04858, EC 2.1.1.37). Catalysed by DNA (cytosine-5)-methyltransferase 1: dnmt1 (121309134); DNA (cytosine-5)-methyltransferase 3: 121315581, 121317469.
3. S-Adenosyl-L-homocysteine <=> L-Homocysteine. S-Adenosyl-L-homocysteine + H2O <=> Adenosine + L-Homocysteine (R00192, EC 3.13.2.1). Catalysed by adenosylhomocysteinase: 121297785, 121299776, 121299778, 121318156, ahcy (121319487), 121319950.
4. L-Serine + L-Homocysteine <=> L-Cystathionine. L-Serine + L-Homocysteine <=> L-Cystathionine + H2O (R01290, EC 4.2.1.22). Catalysed by cystathionine beta-synthase: 121320429, 121327900.

Inositol phosphate metabolism, PI=> PIP2 => Ins(1,4,5)P3 => Ins(1,3,4,5)P4 (module M00130, complete in this genome)
1. 1-Phosphatidyl-D-myo-inositol <=> 1-Phosphatidyl-1D-myo-inositol 4-phosphate. ATP + 1-Phosphatidyl-D-myo-inositol <=> ADP + 1-Phosphatidyl-1D-myo-inositol 4-phosphate (R03361, EC 2.7.1.67). Catalysed by phosphatidylinositol 4-kinase A: 121297078, 121299480; phosphatidylinositol 4-kinase type 2: 121321804, 121324273, 121326156, 121329720; phosphatidylinositol 4-kinase B: pi4kb (121309995), 121309997, 121318986.
2. 1-Phosphatidyl-1D-myo-inositol 4-phosphate <=> 1-Phosphatidyl-D-myo-inositol 4,5-bisphosphate. ATP + 1-Phosphatidyl-1D-myo-inositol 4-phosphate <=> ADP + 1-Phosphatidyl-D-myo-inositol 4,5-bisphosphate (R03469, EC 2.7.1.68). Catalysed by 1-phosphatidylinositol-4-phosphate 5-kinase: 121300517, 121301418, 121303162, 121309838, pip5k1bb (121314896); phosphatidylinositol-4-phosphate 5-kinase-like protein 1: pip5kl1 (121309652).
3. 1-Phosphatidyl-D-myo-inositol 4,5-bisphosphate <=> D-myo-Inositol 1,4,5-trisphosphate. 1-Phosphatidyl-D-myo-inositol 4,5-bisphosphate + H2O <=> D-myo-Inositol 1,4,5-trisphosphate + 1,2-Diacyl-sn-glycerol (R03435, EC 3.1.4.11). Catalysed by phosphatidylinositol phospholipase C, gamma-1: plcg1 (121297987), 121307815, 121312797, 121314271; phosphatidylinositol phospholipase C, delta: 121301825, 121309844, 121314028, plcd4b (121323326), 121324790; phosphatidylinositol phospholipase C, beta: plcb3 (121310099), 121315927, 121315930, 121317052, 121317660, plcb2 (121323975), 121329668; phosphatidylinositol phospholipase C, gamma-2: 121295981, 121296706, 121325734; phosphatidylinositol phospholipase C, epsilon: 121321848, 121325753; phosphatidylinositol phospholipase C, zeta: 121318987; phosphatidylinositol phospholipase C, eta: 121323457, 121327408, 121328627, 121328671.
4. D-myo-Inositol 1,4,5-trisphosphate <=> 1D-myo-Inositol 1,3,4,5-tetrakisphosphate. ATP + D-myo-Inositol 1,4,5-trisphosphate <=> ADP + 1D-myo-Inositol 1,3,4,5-tetrakisphosphate (R03433, EC 2.7.1.127). Catalysed by 1D-myo-inositol-triphosphate 3-kinase: 121303786, itpkcb (121304927), 121306313, itpkb (121317123), 121324772, 121329708.

Inositol phosphate metabolism, Ins(1,3,4,5)P4 => Ins(1,3,4)P3 => myo-inositol (module M00131, complete in this genome)
1. 1D-myo-Inositol 1,3,4,5-tetrakisphosphate <=> 1D-myo-Inositol 1,3,4-trisphosphate. 1D-myo-Inositol 1,3,4,5-tetrakisphosphate + H2O <=> 1D-myo-Inositol 1,3,4-trisphosphate + Orthophosphate (R03430, EC 3.1.3.56). Catalysed by inositol polyphosphate 5-phosphatase INPP5A: 121302261, 121303165, inpp5a (121321733), 121325611; inositol polyphosphate 5-phosphatase INPP5J/K: 121297534, 121299616, 121308678.
2. 1D-myo-Inositol 1,3,4-trisphosphate <=> D-myo-Inositol 3,4-bisphosphate. 1D-myo-Inositol 1,3,4-trisphosphate + H2O <=> D-myo-Inositol 3,4-bisphosphate + Orthophosphate (R03427, EC 3.1.3.57). Catalysed by inositol polyphosphate 1-phosphatase: 121309074, 121323234.
3. D-myo-Inositol 3,4-bisphosphate <=> 1D-myo-Inositol 3-phosphate. D-myo-Inositol 3,4-bisphosphate + H2O <=> 1D-myo-Inositol 3-phosphate + Orthophosphate (R04372, EC 3.1.3.66). Catalysed by inositol polyphosphate-4-phosphatase: inpp4b (121297058), 121320501, 121321015, 121327918.
4. 1D-myo-Inositol 3-phosphate <=> myo-Inositol. 1D-myo-Inositol 3-phosphate + H2O <=> myo-Inositol + Orthophosphate (R01187, EC 3.1.3.25). Catalysed by myo-inositol-1(or 4)-monophosphatase: 121312717, impa2 (121313519), 121314177, 121314178, 121314179.

Glycosaminoglycan biosynthesis, linkage tetrasaccharide (module M00057, complete in this genome)
1. [Protein]-L-serine <=> (Xyl)1 (Ser)1. UDP-D-xylose + [Protein]-L-serine <=> UDP + G00154 (R05925, EC 2.4.2.26). Catalysed by protein xylosyltransferase: xylt2 (121295514), 121300595, 121330891.
2. (Xyl)1 (Ser)1 <=> (Gal)1 (Xyl)1 (Ser)1. UDP-D-galactose + G00154 <=> UDP + G00155 (R05926, EC 2.4.1.133). Catalysed by xylosylprotein 4-beta-galactosyltransferase: 121297175, 121323785.
3. (Gal)1 (Xyl)1 (Ser)1 <=> (Gal)2 (Xyl)1 (Ser)1. UDP-D-galactose + G00155 <=> UDP + G00156 (R05927, EC 2.4.1.134). Catalysed by galactosylxylosylprotein 3-beta-galactosyltransferase: 121329263, 121329297.
4. (Gal)2 (Xyl)1 (Ser)1 <=> (Gal)2 (GlcA)1 (Xyl)1 (Ser)1. UDP-D-glucuronate + G00156 <=> UDP + G00157 (R05928, EC 2.4.1.135). Catalysed by galactosylgalactosylxylosylprotein 3-beta-glucuronosyltransferase 3: b3gat3 (121306256).

Melatonin biosynthesis, animals, tryptophan => serotonin => melatonin (module M00037, complete in this genome)
1. L-Tryptophan <=> 5-Hydroxy-L-tryptophan. Tetrahydrobiopterin + L-Tryptophan + Oxygen <=> 5-Hydroxy-L-tryptophan + Dihydrobiopterin + H2O (R01814, EC 1.14.16.4). Catalysed by tryptophan 5-monooxygenase: 121294421, 121318037, 121320056, tph1a (121330423).
2. 5-Hydroxy-L-tryptophan <=> Serotonin. 5-Hydroxy-L-tryptophan <=> Serotonin + CO2 (R02701, EC 4.1.1.28). Catalysed by aromatic-L-amino-acid/L-tryptophan decarboxylase: 121313363, 121314798.
3. Serotonin <=> N-Acetylserotonin. Acetyl-CoA + Serotonin <=> CoA + N-Acetylserotonin (R02911, EC 2.3.1.87). Catalysed by arylalkylamine N-acetyltransferase: 121295719, aanat1 (121296561), aanat2 (121330940).
4. N-Acetylserotonin <=> Melatonin. S-Adenosyl-L-methionine + N-Acetylserotonin <=> S-Adenosyl-L-homocysteine + Melatonin (R03130, EC 2.1.1.4). Catalysed by acetylserotonin O-methyltransferase: 121320676, asmt2 (121325361).

Histidine degradation, histidine => N-formiminoglutamate => glutamate (module M00045, complete in this genome)
1. L-Histidine <=> Urocanate. L-Histidine <=> Urocanate + Ammonia (R01168, EC 4.3.1.3). Catalysed by histidine ammonia-lyase: 121318282, 121319056.
2. Urocanate <=> 4-Imidazolone-5-propanoate. 4-Imidazolone-5-propanoate <=> Urocanate + H2O (R02914, EC 4.2.1.49). Catalysed by urocanate hydratase: uroc1 (121329244).
3. 4-Imidazolone-5-propanoate <=> N-Formimino-L-glutamate. 4-Imidazolone-5-propanoate + H2O <=> N-Formimino-L-glutamate (R02288, EC 3.5.2.7). Catalysed by imidazolonepropionase: amdhd1 (121319835).
4. N-Formimino-L-glutamate <=> N-Formyl-L-glutamate. Reaction R02286. No gene is listed for this step.
5. N-Formyl-L-glutamate <=> L-Glutamate. Reaction R00525. No gene is listed for this step.
  Alternative to steps 4-5: N-Formimino-L-glutamate <=> L-Glutamate. 5-Formiminotetrahydrofolate + L-Glutamate <=> Tetrahydrofolate + N-Formimino-L-glutamate (R02287, EC 2.1.2.5). Catalysed by glutamate formiminotransferase / formiminotetrahydrofolate cyclodeaminase: ftcd (121322734).

Glycine cleavage system (module M00621, complete in this genome)
1. Glycine + Lipoylprotein <=> [Protein]-S8-aminomethyldihydrolipoyllysine + CO2 (R03425, EC 1.4.4.2). Catalysed by glycine cleavage system P protein (glycine dehydrogenase): 121303240, 121314820.
2. [Protein]-S8-aminomethyldihydrolipoyllysine + Tetrahydrofolate <=> Dihydrolipoylprotein + 5,10-Methylenetetrahydrofolate + Ammonia (R04125, EC 2.1.2.10). Catalysed by glycine cleavage system T protein (aminomethyltransferase): 121297883, 121329250.
3. Dihydrolipoylprotein <=> Lipoylprotein. Dihydrolipoylprotein + NAD+ <=> Lipoylprotein + NADH + H+ (R03815, EC 1.8.1.4). Catalysed by dihydrolipoyl dehydrogenase: 121318328, 121319774.
4. From the substrate of step 2: Glycine + Tetrahydrofolate <=> Ammonia + 5,10-Methylenetetrahydrofolate. Glycine + Tetrahydrofolate + NAD+ <=> 5,10-Methylenetetrahydrofolate + Ammonia + CO2 + NADH + H+ (R01221, EC 1.4.1.27). Catalysed by glycine cleavage system P protein (glycine dehydrogenase): 121303240, 121314820; dihydrolipoyl dehydrogenase: 121318328, 121319774; glycine cleavage system T protein (aminomethyltransferase): 121297883, 121329250; glycine cleavage system H protein: 121296630, 121326015.

Galactose degradation, Leloir pathway, galactose => alpha-D-glucose-1P (module M00632, complete in this genome)
1. D-Galactose <=> alpha-D-Galactose (R10619, EC 5.1.3.3). Catalysed by aldose 1-epimerase: galm (121316883).
2. alpha-D-Galactose <=> alpha-D-Galactose 1-phosphate. ATP + alpha-D-Galactose <=> ADP + alpha-D-Galactose 1-phosphate (R01092, EC 2.7.1.6). Catalysed by galactokinase: galk1 (121295814).
3. alpha-D-Galactose 1-phosphate + UDP-glucose <=> UDP-alpha-D-galactose + D-Glucose 1-phosphate. UDP-glucose + alpha-D-Galactose 1-phosphate <=> D-Glucose 1-phosphate + UDP-alpha-D-galactose (R00955, EC 2.7.7.12). Catalysed by UDPglucose--hexose-1-phosphate uridylyltransferase: 121303896.
4. UDP-alpha-D-galactose <=> UDP-glucose. UDP-glucose <=> UDP-alpha-D-galactose (R00291, EC 5.1.3.2). Catalysed by UDP-glucose 4-epimerase: gale (121303382).

Sulfoglycolipids biosynthesis, ceramide/1-alkyl-2-acylglycerol => sulfatide/seminolipid (module M00067, complete in this genome)
1. N-Acylsphingosine <=> Galactosylceramide. UDP-alpha-D-galactose + N-Acylsphingosine <=> UDP + Galactosylceramide (R01500, EC 2.4.1.47). Catalysed by ceramide galactosyltransferase: 121295410, 121322782.
2. Galactosylceramide <=> Sulfatide. 3'-Phosphoadenylyl sulfate + Galactosylceramide <=> Adenosine 3',5'-bisphosphate + Sulfatide (R04017, EC 2.8.2.11). Catalysed by galactosylceramide sulfotransferase: 121307681, 121307743.
3. New starting compound: 1-Alkyl-2-acylglycerol <=> Galactosyl-1-alkyl-2-acylglycerol. 1-Alkyl-2-acylglycerol + UDP-alpha-D-galactose <=> Galactosyl-1-alkyl-2-acylglycerol + UDP (R10804, EC 2.4.1.47). Catalysed by ceramide galactosyltransferase: 121295410, 121322782.
4. Galactosyl-1-alkyl-2-acylglycerol <=> Seminolipid. 3'-Phosphoadenylyl sulfate + Galactosyl-1-alkyl-2-acylglycerol <=> Adenosine 3',5'-bisphosphate + Seminolipid (R10805, EC 2.8.2.11). Catalysed by galactosylceramide sulfotransferase: 121307681, 121307743.

Dermatan sulfate degradation (module M00076, complete in this genome)
1. Dermatan sulfate <=> (GalNAc)2 (GlcA)1 (LIdoA)1 (S)3. Reaction R07820. No gene is listed for this step.
2. (GalNAc)2 (GlcA)1 (LIdoA)1 (S)3 <=> (GalNAc)2 (GlcA)1 (LIdoA)1 (S)2. G13041 + H2O <=> G13042 + Sulfate (R07821, EC 3.1.6.13). Catalysed by iduronate 2-sulfatase: ids.
3. (GalNAc)2 (GlcA)1 (LIdoA)1 (S)2 <=> (GalNAc)2 (GlcA)1 (S)2. G13042 + H2O <=> G12336 + L-Iduronic acid (R07822, EC 3.2.1.76). Catalysed by L-iduronidase: idua.
4. (GalNAc)2 (GlcA)1 (S)2 <=> (GalNAc)2 (GlcA)1 (S)1. G12336 + H2O <=> G13043 + Sulfate (R07823, EC 3.1.6.12). Catalysed by arylsulfatase B: 121313665.
5. (GalNAc)2 (GlcA)1 (S)1 <=> DWA-2. G13043 + H2O <=> DWA-2 + N-Acetylgalactosamine (R07824, EC 3.2.1.35). Catalysed by hyaluronoglucosaminidase: 121297729, 121297882, 121298022, 121298084, 121298371, 121298373, 121319029, 121319030, 121319031, hyal6 (121319120), 121319783, 121328259, 121328443, 121329146.

Fatty acid biosynthesis, initiation (module M00082, complete in this genome)
1. Acetyl-CoA <=> Malonyl-CoA. ATP + Acetyl-CoA + HCO3- <=> ADP + Orthophosphate + Malonyl-CoA (R00742, EC 6.4.1.2). Catalysed by acetyl-CoA carboxylase / biotin carboxylase 2: 121307729; acetyl-CoA carboxylase / biotin carboxylase 1: 121305083, 121308805.
2. Malonyl-CoA <=> Malonyl-[acyl-carrier protein]. Malonyl-CoA + Acyl-carrier protein <=> CoA + Malonyl-[acyl-carrier protein] (R01626, EC 2.3.1.39, 2.3.1.85). Catalysed by [acyl-carrier-protein] S-malonyltransferase: mcat (121318449); fatty acid synthase, animal type: 121295320, 121296635.
3. From the substrate of step 1: Acetyl-CoA <=> Acetyl-[acyl-carrier protein]. Acetyl-CoA + Acyl-carrier protein <=> CoA + Acetyl-[acyl-carrier protein] (R01624, EC 2.3.1.85). Catalysed by fatty acid synthase, animal type: 121295320, 121296635.
4. Acetyl-[acyl-carrier protein] + Malonyl-[acyl-carrier protein] <=> Acetoacetyl-[acp]. Reaction R04355 (121295320, 121296635, 121312889, 121314757), as in step 1 of module M00083.

Triacylglycerol biosynthesis (module M00089, complete in this genome)
1. sn-Glycerol 3-phosphate <=> 1-Acyl-sn-glycerol 3-phosphate. sn-Glycerol 3-phosphate + Acyl-CoA <=> 1-Acyl-sn-glycerol 3-phosphate + CoA (R00851, EC 2.3.1.15). Catalysed by glycerol-3-phosphate O-acyltransferase 1/2: gpat2 (121302988), 121321768, gpam (121325494); glycerol-3-phosphate O-acyltransferase 3/4: 121302260, 121303123, gpat3 (121303708), 121314457.
2. 1-Acyl-sn-glycerol 3-phosphate <=> Phosphatidate. Phosphatidate + CoA <=> 1-Acyl-sn-glycerol 3-phosphate + Acyl-CoA (R02241, EC 2.3.1.51). Catalysed by lysophosphatidate acyltransferase: 121298946, 121304322, agpat2 (121309780); lysocardiolipin and lysophospholipid acyltransferase: 121316203, 121317331; lysophospholipid acyltransferase 1/2: 121313356, 121314808, 121315509, mboat2b (121317542); lysophosphatidic acid acyltransferase / lysophosphatidylinositol acyltransferase: 121312605, agpat4 (121316303), 121320443, 121327762; lysophosphatidiate acyltransferase: agpat5 (121315759), 121316864.
3. Phosphatidate <=> 1,2-Diacyl-sn-glycerol. Phosphatidate + H2O <=> 1,2-Diacyl-sn-glycerol + Orthophosphate (R02239, EC 3.1.3.4). Catalysed by phospholipid phosphatase: 121300970, plpp1a (121304039), ppap2d (121304480), 121309578, 121314231, 121326438, 121331164; phosphatidate phosphatase LPIN: 121298151, lpin2 (121313159), 121314492, 121315521, 121317516, 121319373.
4. 1,2-Diacyl-sn-glycerol <=> Triacylglycerol. Triacylglycerol + CoA <=> 1,2-Diacyl-sn-glycerol + Acyl-CoA (R02251, EC 2.3.1.20). Catalysed by diacylglycerol O-acyltransferase 1: 121296694, 121313708, 121315166, 121325403; diacylglycerol O-acyltransferase 2: 121305669, 121306615, dgat2 (121320386).

UDP-GlcNAc biosynthesis, eukaryotes, Fru-6P => UDP-GlcNAc (module M00892, complete in this genome)
1. D-Fructose 6-phosphate <=> D-Glucosamine 6-phosphate. L-Glutamine + D-Fructose 6-phosphate <=> L-Glutamate + D-Glucosamine 6-phosphate (R00768, EC 2.6.1.16). Catalysed by glutamine---fructose-6-phosphate transaminase (isomerizing): 121297536, 121302410, 121303152, 121324250.
2. D-Glucosamine 6-phosphate <=> N-Acetyl-D-glucosamine 6-phosphate. Acetyl-CoA + D-Glucosamine 6-phosphate <=> CoA + N-Acetyl-D-glucosamine 6-phosphate (R02058, EC 2.3.1.4). Catalysed by glucosamine-phosphate N-acetyltransferase: 121324370, 121330259.
3. N-Acetyl-D-glucosamine 6-phosphate <=> N-Acetyl-alpha-D-glucosamine 1-phosphate (R08193, EC 5.4.2.3). Catalysed by phosphoacetylglucosamine mutase: pgm3 (121316254).
4. N-Acetyl-alpha-D-glucosamine 1-phosphate <=> UDP-N-acetyl-alpha-D-glucosamine. UTP + N-Acetyl-alpha-D-glucosamine 1-phosphate <=> Diphosphate + UDP-N-acetyl-alpha-D-glucosamine (R00416, EC 2.7.7.23). Catalysed by UDP-N-acetylglucosamine/UDP-N-acetylgalactosamine diphosphorylase: uap1l1 (121309679), 121327239, 121331240.

Proline metabolism (module M00972, complete in this genome)
1. L-Ornithine <=> L-Glutamate 5-semialdehyde. L-Ornithine + 2-Oxoglutarate <=> L-Glutamate 5-semialdehyde + L-Glutamate (R00667, EC 2.6.1.13). Catalysed by ornithine--oxo-acid transaminase: oat (121321748), 121326201.
2. L-Glutamate 5-semialdehyde <=> (S)-1-Pyrroline-5-carboxylate. L-Glutamate 5-semialdehyde <=> (S)-1-Pyrroline-5-carboxylate + H2O (R03314). Non-enzymatic.
3. (S)-1-Pyrroline-5-carboxylate <=> L-Proline. L-Proline + NAD+ <=> (S)-1-Pyrroline-5-carboxylate + NADH + H+ (R01248, EC 1.5.1.2). Catalysed by pyrroline-5-carboxylate reductase: pycr1b (121295847), pycr1a (121296573), pycr3 (121307934), 121314268. Alternatively: L-Proline + NADP+ <=> (S)-1-Pyrroline-5-carboxylate + NADPH + H+ (R01251, EC 1.5.1.2). Catalysed by pyrroline-5-carboxylate reductase: pycr1b, pycr1a, pycr3, 121314268.
4. L-Proline <=> (S)-1-Pyrroline-5-carboxylate. L-Proline + Quinone <=> (S)-1-Pyrroline-5-carboxylate + Hydroquinone (R01253, EC 1.5.5.2). Catalysed by proline dehydrogenase: 121297127, 121299715.

GPI-anchor remodeling (module M00983, complete in this genome)
1. C22970 <=> C22971. C22970 + H2O <=> C22971 + Hexadecanoic acid (R13398, EC 3.-.-.-). Catalysed by GPI inositol-deacylase: 121323586.
2. C22971 <=> C22963. C22971 + H2O <=> C22963 + Ethanolamine phosphate (R13399, EC 3.1.-.-). Catalysed by ethanolamine phosphate phosphodiesterase: mppe1 (121314458).
3. C22963 <=> C22964. C22963 + H2O <=> C22964 + Unsaturated fatty acid (R13394, EC 3.1.1.-). Catalysed by post-GPI attachment to proteins factor 3: pgap3 (121324350).
4. C22964 <=> C22965. C22964 + Stearoyl-CoA <=> C22965 + CoA (R13396, EC 2.3.1.-). Catalysed by post-GPI attachment to proteins factor 2: pgap2 (121302649).

Serine biosynthesis, glycerate-3P => serine (module M00020, complete in this genome)
1. 3-Phospho-D-glycerate <=> 3-Phosphonooxypyruvate. 3-Phospho-D-glycerate + NAD+ <=> 3-Phosphonooxypyruvate + NADH + H+ (R01513, EC 1.1.1.95). Catalysed by D-3-phosphoglycerate dehydrogenase / 2-oxoglutarate reductase: 121322335, 121323376.
2. 3-Phosphonooxypyruvate <=> O-Phospho-L-serine. O-Phospho-L-serine + 2-Oxoglutarate <=> 3-Phosphonooxypyruvate + L-Glutamate (R04173, EC 2.6.1.52). Catalysed by phosphoserine aminotransferase: psat1 (121318813).
3. O-Phospho-L-serine <=> L-Serine. O-Phospho-L-serine + H2O <=> L-Serine + Orthophosphate (R00582, EC 3.1.3.3). Catalysed by phosphoserine phosphatase: psph (121308582).

GABA (gamma-Aminobutyrate) shunt (module M00027, complete in this genome)
1. L-Glutamate <=> 4-Aminobutanoate. L-Glutamate <=> 4-Aminobutanoate + CO2 (R00261, EC 4.1.1.15). Catalysed by glutamate decarboxylase: 121312134, 121312748, 121314124, 121314210, 121322290, 121323657.
2. 4-Aminobutanoate <=> Succinate semialdehyde. 4-Aminobutanoate + 2-Oxoglutarate <=> Succinate semialdehyde + L-Glutamate (R01648, EC 2.6.1.19). Catalysed by 4-aminobutyrate aminotransferase / (S)-3-amino-2-methylpropionate transaminase: 121301440, 121301638.
3. Succinate semialdehyde <=> Succinate. Succinate semialdehyde + NAD+ + H2O <=> Succinate + NADH + H+ (R00713, EC 1.2.1.24). Catalysed by succinate-semialdehyde dehydrogenase: aldh5a1 (121313023).

C10-C20 isoprenoid biosynthesis, non-plant eukaryotes (module M00367, complete in this genome)
1. Dimethylallyl diphosphate + Isopentenyl diphosphate <=> Geranyl diphosphate. Dimethylallyl diphosphate + Isopentenyl diphosphate <=> Diphosphate + Geranyl diphosphate (R01658, EC 2.5.1.1). Catalysed by farnesyl diphosphate synthase: fdps (121306997); geranylgeranyl diphosphate synthase, type III: ggps1 (121317205).
2. Geranyl diphosphate + Isopentenyl diphosphate <=> trans,trans-Farnesyl diphosphate. Geranyl diphosphate + Isopentenyl diphosphate <=> Diphosphate + trans,trans-Farnesyl diphosphate (R02003, EC 2.5.1.10). Catalysed by farnesyl diphosphate synthase: fdps; geranylgeranyl diphosphate synthase, type III: ggps1.
3. trans,trans-Farnesyl diphosphate + Isopentenyl diphosphate <=> Geranylgeranyl diphosphate. trans,trans-Farnesyl diphosphate + Isopentenyl diphosphate <=> Diphosphate + Geranylgeranyl diphosphate (R02061, EC 2.5.1.29). Catalysed by geranylgeranyl diphosphate synthase, type III: ggps1.

Inositol phosphate metabolism, Ins(1,3,4)P3 => phytate (module M00132, complete in this genome)
1. 1D-myo-Inositol 1,3,4-trisphosphate <=> 1D-myo-Inositol 1,3,4,6-tetrakisphosphate. ATP + 1D-myo-Inositol 1,3,4-trisphosphate <=> ADP + 1D-myo-Inositol 1,3,4,6-tetrakisphosphate (R03429, EC 2.7.1.159). Catalysed by inositol-1,3,4-trisphosphate 5/6-kinase / inositol-tetrakisphosphate 1-kinase: 121303893, 121304850, 121324402, 121330127.
2. 1D-myo-Inositol 1,3,4,6-tetrakisphosphate <=> 1D-myo-Inositol 1,3,4,5,6-pentakisphosphate. ATP + 1D-myo-Inositol 1,3,4,6-tetrakisphosphate <=> ADP + 1D-myo-Inositol 1,3,4,5,6-pentakisphosphate (R03478, EC 2.7.1.140). Catalysed by inositol-polyphosphate multikinase: 121321864, 121325606.
3. 1D-myo-Inositol 1,3,4,5,6-pentakisphosphate <=> Phytic acid. Phytic acid + ADP <=> 1D-myo-Inositol 1,3,4,5,6-pentakisphosphate + ATP (R05202, EC 2.7.1.158). Catalysed by inositol-pentakisphosphate 2-kinase: 121298141, 121329262.

Glycosaminoglycan biosynthesis, chondroitin sulfate backbone (module M00058, complete in this genome)
1. (Gal)2 (GlcA)1 (Xyl)1 (Ser)1 <=> (Gal)2 (GalNAc)1 (GlcA)1 (Xyl)1 (Ser)1. UDP-N-acetyl-D-galactosamine + G00157 <=> UDP + G00158 (R05929, EC 2.4.1.174). Catalysed by chondroitin sulfate N-acetylgalactosaminyltransferase 1/2: csgalnact1a (121304057), 121314225, csgalnact2 (121325711).
2. (Gal)2 (GalNAc)1 (GlcA)1 (Xyl)1 (Ser)1 <=> (Gal)2 (GalNAc)1 (GlcA)2 (Xyl)1 (Ser)1. UDP-D-glucuronate + G00158 <=> UDP + G00159 (R05931, EC 2.4.1.226). Catalysed by chondroitin polymerizing factor: 121322307, chpfa (121323553); chondroitin polymerizing factor 2: 121312823, 121314295; chondroitin sulfate synthase: 121294908, 121299307, 121302259, 121315643.
3. (Gal)2 (GalNAc)1 (GlcA)2 (Xyl)1 (Ser)1 <=> (Gal)2 (GalNAc)2 (GlcA)2 (Xyl)1 (Ser)1. UDP-N-acetyl-D-galactosamine + G00159 <=> UDP + G00160 (R05932, EC 2.4.1.175). Catalysed by chondroitin polymerizing factor: 121322307, chpfa; chondroitin sulfate synthase: 121294908, 121299307, 121302259, 121315643.

Glycosaminoglycan biosynthesis, heparan sulfate backbone (module M00059, complete in this genome)
1. (Gal)2 (GlcA)1 (Xyl)1 (Ser)1 <=> (Gal)2 (GlcA)1 (GlcNAc)1 (Xyl)1 (Ser)1. UDP-N-acetyl-D-glucosamine + G00157 <=> UDP + G00162 (R05930, EC 2.4.1.223). Catalysed by alpha-1,4-N-acetylglucosaminyltransferase EXTL2: extl2 (121330853); alpha-1,4-N-acetylglucosaminyltransferase EXTL3: extl3 (121316024).
2. (Gal)2 (GlcA)1 (GlcNAc)1 (Xyl)1 (Ser)1 <=> (Gal)2 (GlcA)2 (GlcNAc)1 (Xyl)1 (Ser)1. UDP-D-glucuronate + G00162 <=> UDP + G00163 (R05935, EC 2.4.1.225). Catalysed by glucuronyl/N-acetylglucosaminyl transferase EXT1: 121303296, 121308213, 121313281, 121314898, 121315561, 121317487; glucuronyl/N-acetylglucosaminyl transferase EXT2: 121294359, 121329636.
3. (Gal)2 (GlcA)2 (GlcNAc)1 (Xyl)1 (Ser)1 <=> (Gal)2 (GlcA)2 (GlcNAc)2 (Xyl)1 (Ser)1. UDP-N-acetyl-D-glucosamine + G00163 <=> UDP + G00164 (R05936, EC 2.4.1.224). Catalysed by alpha-1,4-N-acetylglucosaminyltransferase EXTL3: extl3.

Creatine pathway (module M00047, complete in this genome)
1. L-Arginine <=> Guanidinoacetate. L-Arginine + Glycine <=> L-Ornithine + Guanidinoacetate (R00565, EC 2.1.4.1). Catalysed by glycine amidinotransferase: 121294328, 121299285.
